Tyrosine, Tryptophan, and Phenylalanine Metabolism in an organism or community that the file does not name
Subsystem of SRR9275246.asm1 (Gibbons-Lab/2021_microbiome_course_data), a genome-scale metabolic model of an organism or community that the file does not name. It holds 21 reactions and 23 genes.
The model file names no subsystems; reactions are grouped by the subsystem or pathway that their identifiers have in BiGG, VMH, KEGG or MetaCyc, so a group may be only a fragment of its pathway.

1. Aldehyde dehydrogenase  indole 3 acetaldehyde  NADP (ALDD20y), EC 1.2.1.5
   H2O + Indole 3 acetaldehyde + NADP+ → 2 H+ + Indole 3 acetate + NADPH  (cytosol)
   Genes: k141_24_18

2. 3-deoxy-D-arabino-heptulosonate 7-phosphate synthetase (DDPA), EC 2.5.1.54
   D-Erythrose 4-phosphate + H2O + Phosphoenolpyruvate → 2-Dehydro-3-deoxy-D-arabino-heptonate 7-phosphate + Phosphate  (cytosol)
   Genes: k141_19_117 or k141_19_120

3. 3-dehydroquinate synthase (DHQS), EC 4.2.3.4
   2-Dehydro-3-deoxy-D-arabino-heptonate 7-phosphate → 3-Dehydroquinate + Phosphate  (cytosol)
   Genes: k141_11_80

4. 3-dehydroquinate dehydratase, irreversible (DHQTi), EC 4.2.1.10
   3-Dehydroquinate → 3-Dehydroshikimate + H2O  (cytosol)
   Genes: k141_11_79 or k141_11_80 or k141_13_54

5. Shikimate dehydrogenase (SHK3Dr), EC 1.1.1.25, 1.1.1.282
   3-Dehydroshikimate + H+ + NADPH ⇌ NADP+ + Shikimate  (cytosol)
   Genes: k141_11_80 or k141_28_19

6. Shikimate kinase (SHKK), EC 2.7.1.71
   ATP + Shikimate → ADP + H+ + Shikimate 5-phosphate  (cytosol)
   Genes: k141_11_80

7. 3-phosphoshikimate 1-carboxyvinyltransferase (PSCVT), EC 2.5.1.19
   Phosphoenolpyruvate + Shikimate 5-phosphate ⇌ 5-O-(1-Carboxyvinyl)-3-phosphoshikimate + Phosphate  (cytosol)
   Genes: k141_11_80 or k141_30_222 or k141_30_370

8. Chorismate synthase (CHORS), EC 4.2.3.5
   5-O-(1-Carboxyvinyl)-3-phosphoshikimate → Chorismate + Phosphate  (cytosol)
   Genes: k141_11_81

9. Anthranilate synthase (ANS), EC 4.1.3.27
   Chorismate + L-Glutamine → Anthranilate + L-Glutamate + H+ + Pyruvate  (cytosol)
   Genes: k141_20_120 or k141_5_88 or (k141_10_37 and k141_5_88) or (k141_20_120 and k141_5_88) or (k141_29_63 and k141_5_88)

10. Anthranilate phosphoribosyltransferase (ANPRT), EC 2.4.2.18
   Anthranilate + 5-Phospho-alpha-D-ribose 1-diphosphate → Diphosphate + N-(5-Phospho-D-ribosyl)anthranilate  (cytosol)
   Genes: k141_10_37 or k141_20_120 or k141_5_88

11. Phosphoribosylanthranilate isomerase (irreversible) (PRAIi), EC 5.3.1.24
   N-(5-Phospho-D-ribosyl)anthranilate → 1-(2-Carboxyphenylamino)-1-deoxy-D-ribulose 5-phosphate  (cytosol)
   Genes: k141_30_145

12. Indole-3-glycerol-phosphate synthase (IGPS), EC 4.1.1.48
   1-(2-Carboxyphenylamino)-1-deoxy-D-ribulose 5-phosphate + H+ → C'-(3-Indolyl)-glycerol 3-phosphate + CO2 + H2O  (cytosol)
   Genes: k141_20_120 or k141_6_25

13. Tryptophan synthase (indoleglycerol phosphate) (TRPS1), EC 4.2.1.20
   C'-(3-Indolyl)-glycerol 3-phosphate + L-Serine → Glyceraldehyde 3-phosphate + H2O + L-Tryptophan  (cytosol)
   Genes: k141_6_24 or k141_6_25 or (k141_6_24 and k141_6_25)

14. Tryptophan synthase (indoleglycerol phosphate) (TRPS3), EC 4.1.2.8, 4.2.1.20
   C'-(3-Indolyl)-glycerol 3-phosphate → Glyceraldehyde 3-phosphate + Indole  (cytosol)
   Genes: k141_6_24 or k141_6_25 or (k141_6_24 and k141_6_25)

15. Tryptophan synthase (indole) (TRPS2), EC 4.2.1.122, 4.2.1.20
   Indole + L-Serine → H2O + L-Tryptophan  (cytosol)
   Genes: k141_6_25 or (k141_6_24 and k141_6_25)

16. Phenylalanine transaminase (PHETA1), EC 2.6.1.1, 2.6.1.5, 2.6.1.57, 2.6.1.9
   2-Oxoglutarate + L-Phenylalanine ⇌ L-Glutamate + Phenylpyruvate  (cytosol)
   Genes: k141_11_47 or k141_13_23 or k141_13_59 or k141_19_199 or k141_30_62

17. Tyrosine transaminase (TYRTA), EC 2.6.1.1, 2.6.1.5, 2.6.1.57, 2.6.1.9
   2-Oxoglutarate + L-Tyrosine ⇌ 3-(4-Hydroxyphenyl)pyruvate + L-Glutamate  (cytosol)
   Genes: k141_11_47 or k141_13_23 or k141_13_59 or k141_19_199 or k141_30_62

18. Tyrosine transaminase  irreversible (TYRTAi), EC 2.6.1.1, 2.6.1.5, 2.6.1.57, 2.6.1.9
   3-(4-Hydroxyphenyl)pyruvate + L-Glutamate → 2-Oxoglutarate + L-Tyrosine  (cytosol)
   Genes: k141_13_23

19. Chorismate mutase (CHORM), EC 5.4.99.5
   Chorismate → Prephenate  (cytosol)
   Genes: k141_19_197

20. Prephenate dehydrogenase (PPND), EC 1.3.1.12
   NAD+ + Prephenate → 3-(4-Hydroxyphenyl)pyruvate + CO2 + NADH  (cytosol)
   Genes: k141_19_197 or k141_30_222

21. Prephenate dehydratase (PPNDH), EC 4.2.1.51, 4.2.1.91
   H+ + Prephenate → CO2 + H2O + Phenylpyruvate  (cytosol)

Genes: k141_24_18, k141_10_37, k141_20_120, k141_5_88, k141_29_63, k141_19_197, k141_11_81, k141_19_117, k141_19_120, k141_11_80, k141_11_79, k141_13_54, k141_6_25, k141_11_47, k141_13_23, k141_13_59, k141_19_199, k141_30_62, k141_30_222, k141_30_145, k141_30_370, k141_28_19, k141_6_24